Fatty acid elongation in Actinomyces israelii
Subsystem of 1659.4 (emmamglass/PATHGENN), a genome-scale metabolic model of Actinomyces israelii. It holds 7 reactions and 1 gene.
The model file names no subsystems; reactions are grouped by the subsystem or pathway that their identifiers have in BiGG, VMH, KEGG or MetaCyc, so a group may be only a fragment of its pathway.
Gene identifiers with a prefix, such as dex:HWD60_13890, appear to be sequence matches in KEGG and can belong to other species.

1. Enoyl-Coa Hydratase (C8:0) (rxn34729_c), EC 4.2.1.17, 4.2.1.74
   (S)-Hydroxyoctanoyl-CoA ⇌ (2E)-Octenoyl-CoA + H2O  (cytosol)
   Genes: dex:HWD60_13890

2. Enoyl-Coa Hydratase (C6:0) (rxn34728_c), EC 4.2.1.-, 4.2.1.17, 4.2.1.74
   (S)-Hydroxyhexanoyl-CoA ⇌ (2E)-Hexenoyl-CoA + H2O  (cytosol)
   Genes: dex:HWD60_13890

3. Enoyl-Coa Hydratase (C14:0) (rxn34732_c), EC 4.2.1.17, 4.2.1.74
   (S)-3-Hydroxytetradecanoyl-CoA ⇌ (2E)-Tetradecenoyl-CoA + H2O  (cytosol)
   Genes: dex:HWD60_13890

4. Enoyl-Coa Hydratase (C12:0) (rxn34731_c), EC 4.2.1.17, 4.2.1.74
   (S)-3-Hydroxydodecanoyl-CoA ⇌ (2E)-Dodecenoyl-CoA + H2O  (cytosol)
   Genes: dex:HWD60_13890

5. Enoyl-Coa Hydratase (C10:0) (rxn34730_c), EC 4.2.1.17, 4.2.1.74
   (S)-Hydroxydecanoyl-CoA ⇌ (2E)-Decenoyl-CoA + H2O  (cytosol)
   Genes: dex:HWD60_13890

6. (3S)-3-Hydroxyacyl-CoA hydro-lyase (rxn06216_c), EC 4.2.1.-, 4.2.1.134, 4.2.1.17
   (S)-3-Hydroxyacyl-CoA ⇌ trans-2-Enoyl-CoA + H2O  (cytosol)
   Genes: dex:HWD60_13890

7. Enoyl-Coa Hydratase (C16:0) (rxn34733_c), EC 4.2.1.17, 4.2.1.74
   (S)-3-Hydroxyhexadecanoyl-CoA ⇌ (2E)-Hexadecenoyl-CoA + H2O  (cytosol)
   Genes: dex:HWD60_13890